HB (cumbof/muODE): TCA cycle V (2-oxoglutarate synthase)
Organism: an organism or community that the file does not name
15 reactions and 3 genes.

- L-Malate <=> H2O + Fumarate in the cytosol. (S)-malate hydro-lyase (fumarate-forming) (EC 4.2.1.2), encoded by DS996839_1_83.
- Citrate <=> Isocitrate in the cytosol. citrate hydroxymutase (EC 4.2.1.3), encoded by DS996837_1_48.
- NADP + Isocitrate => NADPH + 2-Oxoglutarate + CO2 in the cytosol. Isocitrate:NADP+ oxidoreductase (decarboxylating) (EC 1.1.1.42), encoded by DS996837_1_46.
- NADP + Isocitrate <=> H+ + NADPH + Oxalosuccinate in the cytosol. Isocitrate:NADP+ oxidoreductase (decarboxylating) (EC 1.1.1.42), encoded by DS996837_1_46.
- H+ + Oxalosuccinate => 2-Oxoglutarate + CO2 in the cytosol. oxalosuccinate carboxy-lyase (2-oxoglutarate-forming) (EC 1.1.1.42), encoded by DS996837_1_46.
- NADP + D-threo-Isocitric acid <=> H+ + NADPH + Oxalosuccinate in the cytosol. Isocitrate:NADP+ oxidoreductase (EC 1.1.1.42), encoded by DS996837_1_46.
- NADP + D-erythro-Isocitric acid <=> H+ + NADPH + Oxalosuccinate in the cytosol. Isocitrate:NADP+ oxidoreductase (EC 1.1.1.42), encoded by DS996837_1_46.
- Isocitrate <=> H2O + cis-Aconitate in the cytosol. isocitrate hydro-lyase (cis-aconitate-forming) (EC 4.2.1.3), encoded by DS996837_1_48.
- Citrate <=> H2O + cis-Aconitate in the cytosol. citrate hydro-lyase (cis-aconitate-forming) (EC 4.2.1.3), encoded by DS996837_1_48.
- D-threo-Isocitric acid <=> H2O + cis-Aconitate in the cytosol. isocitrate hydro-lyase (cis-aconitate-forming) (EC 4.2.1.3), encoded by DS996837_1_48.
- D-erythro-Isocitric acid <=> H2O + cis-Aconitate in the cytosol. isocitrate hydro-lyase (cis-aconitate-forming) (EC 4.2.1.3), encoded by DS996837_1_48.
- Citrate <=> D-threo-Isocitric acid in the cytosol. citrate hydroxymutase (EC 4.2.1.3), encoded by DS996837_1_48.
- NADP + D-threo-Isocitric acid => NADPH + 2-Oxoglutarate + CO2 in the cytosol. Isocitrate:NADP+ oxidoreductase (decarboxylating) (EC 1.1.1.42), encoded by DS996837_1_46.
- Citrate <=> D-erythro-Isocitric acid in the cytosol. citrate hydroxymutase (EC 4.2.1.3), encoded by DS996837_1_48.
- NADP + D-erythro-Isocitric acid => NADPH + 2-Oxoglutarate + CO2 in the cytosol. Isocitrate:NADP+ oxidoreductase (decarboxylating) (EC 1.1.1.42), encoded by DS996837_1_46.

Genes: DS996837_1_46, DS996839_1_83, DS996837_1_48